Arginine biosynthesis - Bacillus amyloliquefaciens LFB112
KEGG pathway bamf00220
Organism: Bacillus amyloliquefaciens LFB112 (Prokaryotes > Bacteria > Bacilli > Bacillus)
The steps and any description are KEGG's general ones. This genome's genes are matched to them by orthology.
Class: Metabolism > Amino acid metabolism

Ornithine biosynthesis, glutamate => ornithine (module M00028, complete in this genome):
1) L-Glutamate => N-Acetyl-L-glutamate. Acetyl-CoA + L-Glutamate <=> CoA + N-Acetyl-L-glutamate (R00259, EC 2.3.1.1). Catalysed by glutamate N-acetyltransferase / amino-acid N-acetyltransferase: U722_05705.
2) N-Acetyl-L-glutamate => N-Acetyl-L-glutamate 5-phosphate. ATP + N-Acetyl-L-glutamate <=> ADP + N-Acetyl-L-glutamate 5-phosphate (R02649, EC 2.7.2.8). Catalysed by acetylglutamate kinase: U722_05710.
3) N-Acetyl-L-glutamate 5-phosphate => N-Acetyl-L-glutamate 5-semialdehyde. N-Acetyl-L-glutamate 5-semialdehyde + Orthophosphate + NADP+ <=> N-Acetyl-L-glutamate 5-phosphate + NADPH + H+ (R03443, EC 1.2.1.38). Catalysed by N-acetyl-gamma-glutamyl-phosphate reductase: U722_05700.
4) N-Acetyl-L-glutamate 5-semialdehyde => N-Acetylornithine. N-Acetylornithine + 2-Oxoglutarate <=> N-Acetyl-L-glutamate 5-semialdehyde + L-Glutamate (R02283, EC 2.6.1.11). Catalysed by acetylornithine/N-succinyldiaminopimelate aminotransferase: argD (U722_05715).
5) N-Acetylornithine => L-Ornithine. N-Acetylornithine + H2O <=> Acetate + L-Ornithine (R00669, EC 3.5.1.16). Catalysed by acetylornithine deacetylase: U722_10655. Alternatively: N-Acetylornithine + L-Glutamate <=> L-Ornithine + N-Acetyl-L-glutamate (R02282, EC 2.3.1.35). Catalysed by glutamate N-acetyltransferase / amino-acid N-acetyltransferase: U722_05705.

Arginine biosynthesis, ornithine => arginine (module M00844, complete in this genome):
1) Carbamoyl phosphate + L-Ornithine => L-Citrulline. Carbamoyl phosphate + L-Ornithine <=> Orthophosphate + L-Citrulline (R01398, EC 2.1.3.3). Catalysed by ornithine carbamoyltransferase: U722_05730.
2) L-Citrulline + L-Aspartate => N-(L-Arginino)succinate. ATP + L-Citrulline + L-Aspartate <=> AMP + Diphosphate + N-(L-Arginino)succinate (R01954, EC 6.3.4.5). Catalysed by argininosuccinate synthase: U722_14305.
3) N-(L-Arginino)succinate => L-Arginine + Fumarate. N-(L-Arginino)succinate <=> Fumarate + L-Arginine (R01086, EC 4.3.2.1). Catalysed by argininosuccinate lyase: U722_14300.

Ornithine-ammonia cycle (module M00978, partly present):
1) Ammonia => L-Glutamine. ATP + L-Glutamate + Ammonia <=> ADP + Orthophosphate + L-Glutamine (R00253, EC 6.3.1.2). Catalysed by glutamine synthetase: U722_09165.
2) L-Glutamine => Carbamoyl phosphate. 2 ATP + L-Glutamine + HCO3- + H2O <=> 2 ADP + Orthophosphate + L-Glutamate + Carbamoyl phosphate (R00575, EC 6.3.5.5). Catalysed by carbamoyl-phosphate synthase large subunit: carB (U722_05725), U722_08150; carbamoyl-phosphate synthase small subunit: U722_05720, U722_08145.
3) Carbamoyl phosphate => L-Citrulline. Reaction R01398 (U722_05730), as in step 1 of module M00844.
4) L-Citrulline => N-(L-Arginino)succinate. Reaction R01954 (U722_14305), as in step 2 of module M00844.
5) N-(L-Arginino)succinate => L-Arginine. Reaction R01086 (U722_14300), as in step 3 of module M00844.
6) L-Arginine => CO2 + Ammonia. Reaction R13308. No gene is listed for this step.

Further reactions:
* N-Acetyl-L-citrulline => L-Citrulline. N-Acetyl-L-citrulline + H2O <=> Acetate + L-Citrulline (R09107, EC 3.5.1.16). Catalysed by acetylornithine deacetylase: U722_10655.
* L-Arginine => L-Ornithine + Urea. L-Arginine + H2O <=> L-Ornithine + Urea (R00551, EC 3.5.3.1). Catalysed by arginase: U722_19800.
* L-Glutamate <=> Ammonia. L-Glutamate + NAD+ + H2O <=> 2-Oxoglutarate + Ammonia + NADH + H+ (R00243, EC 1.4.1.2). Catalysed by glutamate dehydrogenase: U722_11520, U722_18690.
* L-Arginine <=> L-Citrulline. 2 L-Arginine + 3 Reduced flavodoxin + 4 Oxygen <=> 2 L-Citrulline + 2 Nitric oxide + 3 Oxidized flavodoxin + 4 H2O (R11711, EC 1.14.14.47). Catalysed by nitric-oxide synthase, bacterial: U722_03910.
* L-Glutamine => Ammonia. L-Glutamine + H2O <=> L-Glutamate + Ammonia (R00256, EC 3.5.1.2, 6.3.5.5). Catalysed by glutaminase: U722_01445, U722_07800; carbamoyl-phosphate synthase large subunit: carB, U722_08150; carbamoyl-phosphate synthase small subunit: U722_05720, U722_08145; phosphoribosylformylglycinamidine synthase subunit PurQ / glutaminase: U722_03415.
* Urea => Ammonia + HCO3-. Urea + 2 H2O <=> HCO3- + 2 Ammonia (R13420, EC 3.5.1.5). Catalysed by urease subunit alpha: ureC (U722_18150); urease subunit beta: U722_18155; urease subunit gamma: U722_18160.
* 2-Oxoglutarate => L-Glutamate. L-Aspartate + 2-Oxoglutarate <=> Oxaloacetate + L-Glutamate (R00355, EC 2.6.1.1). Catalysed by aspartate aminotransferase: U722_11215; aspartate aminotransferase: U722_04945.

Modules complete in this genome:
* Ornithine biosynthesis, glutamate => ornithine (M00028)
* Arginine biosynthesis, ornithine => arginine (M00844)
